Path2Models BMID000000142215: Tryptophan metabolism
Organism: Listeria monocytogenes L312
3 reactions and 4 genes.
The model assigns no subsystems; reactions are grouped by the KEGG pathway of their KEGG reaction, so a group may be only a fragment of its pathway. Arrows are two-way because the pipeline did not curate directions.

1. Acetyl-CoA:acetyl-CoA C-acetyltransferase (MNXR341_i), EC 2.3.1.16, 2.3.1.9
   CoA + acetoacetyl-CoA(4-) ⇌ 2 acetyl-CoA(4-)  (intracellular)
   Genes: LMOL312_1412
   KEGG R00238

2. R02670 (MNXR46091_i), EC 1.11.1.21, 1.11.1.6
   2 H(+) + 2 hydrogen peroxide + 2 superoxide + Cinnavalininate ⇌ 2 3-hydroxyanthranilate + 4 dioxygen  (intracellular)
   Genes: LMOL312_2753
   KEGG R02670

3. Indole-3-acetamide amidohydrolase (MNXR55042_i), EC 3.5.1.4
   H2O + indole-3-acetamide ⇌ NH4(+) + indole-3-acetate  (intracellular)
   Genes: LMOL312_0849 or LMOL312_2563
   KEGG R03096